# Fatty acid metabolism - Aurantimicrobium sp. INA4
KEGG pathway aut01212
Organism: Aurantimicrobium sp. INA4 (Prokaryotes > Bacteria > Actinomycetota > Aurantimicrobium)
Derived from the reference map by orthology, which does not show that the pathway is active here.
Only part of this genome's gene assignments is listed here.
Class: Pathway map

## Reactions
Palmitoyl-CoA => trans-Hexadec-2-enoyl-CoA. Palmitoyl-CoA + FAD <=> trans-Hexadec-2-enoyl-CoA + FADH2 (R01279, EC 1.3.3.6). Catalysed by acyl-CoA oxidase: AINA4_00910.
Tetradecanoyl-CoA => trans-Tetradec-2-enoyl-CoA. Tetradecanoyl-CoA + FAD <=> trans-Tetradec-2-enoyl-CoA + FADH2 (R03990, EC 1.3.3.6). Catalysed by acyl-CoA oxidase: AINA4_00910.
Lauroyl-CoA => 2-trans-Dodecenoyl-CoA. Lauroyl-CoA + FAD <=> 2-trans-Dodecenoyl-CoA + FADH2 (R03857, EC 1.3.3.6). Catalysed by acyl-CoA oxidase: AINA4_00910.
Decanoyl-CoA => trans-Dec-2-enoyl-CoA. Decanoyl-CoA + FAD <=> trans-Dec-2-enoyl-CoA + FADH2 (R04754, EC 1.3.3.6). Catalysed by acyl-CoA oxidase: AINA4_00910.
Octanoyl-CoA => trans-Oct-2-enoyl-CoA. Octanoyl-CoA + FAD <=> trans-Oct-2-enoyl-CoA + FADH2 (R03777, EC 1.3.3.6). Catalysed by acyl-CoA oxidase: AINA4_00910.
Hexanoyl-CoA => trans-Hex-2-enoyl-CoA. Hexanoyl-CoA + FAD <=> trans-Hex-2-enoyl-CoA + FADH2 (R04751, EC 1.3.3.6). Catalysed by acyl-CoA oxidase: AINA4_00910.
Butanoyl-CoA <=> Crotonoyl-CoA. Butanoyl-CoA + FAD <=> FADH2 + Crotonoyl-CoA (R01175, EC 1.3.3.6). Catalysed by acyl-CoA oxidase: AINA4_00910.
(6Z,9Z,12Z,15Z,18Z,21Z)-Tetracosahexaenoyl-CoA => (2E,6Z,9Z,12Z,15Z,18Z,21Z)-Tetracosaheptaenoyl-CoA. (6Z,9Z,12Z,15Z,18Z,21Z)-Tetracosahexaenoyl-CoA + Oxygen <=> (2E,6Z,9Z,12Z,15Z,18Z,21Z)-Tetracosaheptaenoyl-CoA + Hydrogen peroxide (R07934, EC 1.3.3.6). Catalysed by acyl-CoA oxidase: AINA4_00910.
(6Z,9Z,12Z,15Z,18Z)-Tetracosapentaenoyl-CoA => (2E,6Z,9Z,12Z,15Z,18Z)-Tetracosahexaenoyl-CoA. (6Z,9Z,12Z,15Z,18Z)-Tetracosapentaenoyl-CoA + Oxygen <=> (2E,6Z,9Z,12Z,15Z,18Z)-Tetracosahexaenoyl-CoA + Hydrogen peroxide (R07950, EC 1.3.3.6). Catalysed by acyl-CoA oxidase: AINA4_00910.
